Pathway: Carbon metabolism - Paenibacillus sp. Y412MC10
KEGG pathway gym01200
Organism: Paenibacillus sp. Y412MC10 (Prokaryotes > Bacteria > Bacilli > Paenibacillus)
The steps and any description are KEGG's general ones. This genome's genes are matched to them by orthology.
Class: Pathway map

Glycolysis (Embden-Meyerhof pathway), glucose => pyruvate (module M00001, complete in this genome):
(1) alpha-D-Glucose => alpha-D-Glucose 6-phosphate. ATP + alpha-D-Glucose <=> ADP + alpha-D-Glucose 6-phosphate (R01786, EC 2.7.1.2). Catalysed by glucokinase: GYMC10_0179, GYMC10_1396, GYMC10_3930.
(2) alpha-D-Glucose 6-phosphate <=> D-Fructose 6-phosphate (R13199, EC 5.3.1.9). Catalysed by glucose-6-phosphate isomerase: GYMC10_5209.
(3) D-Fructose 6-phosphate => D-Fructose 1,6-bisphosphate. ATP + D-Fructose 6-phosphate <=> ADP + D-Fructose 1,6-bisphosphate (R00756, EC 2.7.1.11). Catalysed by 6-phosphofructokinase 1: GYMC10_4612.
(4) D-Fructose 1,6-bisphosphate <=> Glycerone phosphate + D-Glyceraldehyde 3-phosphate (R01068, EC 4.1.2.13). Catalysed by fructose-bisphosphate aldolase, class II: GYMC10_0127.
(5) Glycerone phosphate <=> D-Glyceraldehyde 3-phosphate. D-Glyceraldehyde 3-phosphate <=> Glycerone phosphate (R01015, EC 5.3.1.1). Catalysed by triosephosphate isomerase (TIM): GYMC10_0200.
(6) D-Glyceraldehyde 3-phosphate <=> 3-Phospho-D-glyceroyl phosphate. D-Glyceraldehyde 3-phosphate + Orthophosphate + NAD+ <=> 3-Phospho-D-glyceroyl phosphate + NADH + H+ (R01061, EC 1.2.1.12). Catalysed by glyceraldehyde 3-phosphate dehydrogenase (phosphorylating): GYMC10_0198.
(7) 3-Phospho-D-glyceroyl phosphate <=> 3-Phospho-D-glycerate. ATP + 3-Phospho-D-glycerate <=> ADP + 3-Phospho-D-glyceroyl phosphate (R01512, EC 2.7.2.3). Catalysed by phosphoglycerate kinase: GYMC10_0199.
(8) 3-Phospho-D-glycerate <=> 2-Phospho-D-glycerate. 2-Phospho-D-glycerate <=> 3-Phospho-D-glycerate (R01518, EC 5.4.2.11, 5.4.2.12). Catalysed by 2,3-bisphosphoglycerate-dependent phosphoglycerate mutase: GYMC10_1110, GYMC10_3623, GYMC10_4310; 2,3-bisphosphoglycerate-independent phosphoglycerate mutase: GYMC10_0201.
(9) 2-Phospho-D-glycerate <=> Phosphoenolpyruvate. 2-Phospho-D-glycerate <=> Phosphoenolpyruvate + H2O (R00658, EC 4.2.1.11). Catalysed by enolase 1/2/3: GYMC10_0202.
(10) Phosphoenolpyruvate => Pyruvate. ATP + Pyruvate <=> ADP + Phosphoenolpyruvate (R00200, EC 2.7.1.40). Catalysed by pyruvate kinase: GYMC10_1150, GYMC10_4932.

Citrate cycle (TCA cycle, Krebs cycle) (module M00009, complete in this genome):
(1) Acetyl-CoA + Oxaloacetate <=> Citrate. Citrate + CoA <=> Acetyl-CoA + H2O + Oxaloacetate (R00351, EC 2.3.3.5). Catalysed by 2-methylcitrate synthase: GYMC10_4928.
(2) Citrate => Isocitrate. Citrate <=> cis-Aconitate + H2O (R01325, EC 4.2.1.3). Catalysed by aconitate hydratase A / 2-methylisocitrate dehydratase: GYMC10_0866. Then: Isocitrate <=> cis-Aconitate + H2O (R01900, EC 4.2.1.3). Catalysed by aconitate hydratase A / 2-methylisocitrate dehydratase: GYMC10_0866. Alternatively: Citrate <=> Isocitrate (R01324, EC 4.2.1.3). Catalysed by aconitate hydratase A / 2-methylisocitrate dehydratase: GYMC10_0866.
(3) Isocitrate => 2-Oxoglutarate. Isocitrate + NADP+ <=> Oxalosuccinate + NADPH + H+ (R01899, EC 1.1.1.42). Catalysed by isocitrate dehydrogenase: GYMC10_4927. Then: Oxalosuccinate <=> 2-Oxoglutarate + CO2 (R00268, EC 1.1.1.42). Catalysed by isocitrate dehydrogenase: GYMC10_4927. Alternatively: Isocitrate + NADP+ <=> 2-Oxoglutarate + CO2 + NADPH + H+ (R00267, EC 1.1.1.42). Catalysed by isocitrate dehydrogenase: GYMC10_4927.
(4) 2-Oxoglutarate + Enzyme N6-(lipoyl)lysine => [Dihydrolipoyllysine-residue succinyltransferase] S-succinyldihydrolipoyllysine. 2-Oxoglutarate + Thiamin diphosphate <=> 3-Carboxy-1-hydroxypropyl-ThPP + CO2 (R00621, EC 1.2.4.2). Catalysed by 2-oxoglutarate dehydrogenase E1 component: GYMC10_4029. Then: 3-Carboxy-1-hydroxypropyl-ThPP + Enzyme N6-(lipoyl)lysine <=> [Dihydrolipoyllysine-residue succinyltransferase] S-succinyldihydrolipoyllysine + Thiamin diphosphate (R03316, EC 1.2.4.2). Catalysed by 2-oxoglutarate dehydrogenase E1 component: GYMC10_4029. Alternatively: 2-Oxoglutarate + Enzyme N6-(lipoyl)lysine <=> [Dihydrolipoyllysine-residue succinyltransferase] S-succinyldihydrolipoyllysine + CO2 (R01700, EC 1.2.4.2). Catalysed by 2-oxoglutarate dehydrogenase E1 component: GYMC10_4029.
(5) [Dihydrolipoyllysine-residue succinyltransferase] S-succinyldihydrolipoyllysine => Succinyl-CoA + Enzyme N6-(dihydrolipoyl)lysine. Succinyl-CoA + Enzyme N6-(dihydrolipoyl)lysine <=> CoA + [Dihydrolipoyllysine-residue succinyltransferase] S-succinyldihydrolipoyllysine (R02570, EC 2.3.1.61). Catalysed by 2-oxoglutarate dehydrogenase E2 component (dihydrolipoamide succinyltransferase): GYMC10_4028.
(6) Enzyme N6-(dihydrolipoyl)lysine => Enzyme N6-(lipoyl)lysine. Enzyme N6-(dihydrolipoyl)lysine + NAD+ <=> Enzyme N6-(lipoyl)lysine + NADH + H+ (R07618, EC 1.8.1.4). Catalysed by dihydrolipoyl dehydrogenase: GYMC10_2124, GYMC10_2404.
(7) Succinyl-CoA <=> Succinate. ATP + Succinate + CoA <=> ADP + Orthophosphate + Succinyl-CoA (R00405, EC 6.2.1.5). Catalysed by succinyl-CoA synthetase alpha subunit: GYMC10_4200; succinyl-CoA synthetase beta subunit: GYMC10_4201.
(8) Succinate <=> Fumarate. Quinone + Succinate <=> Hydroquinone + Fumarate (R02164, EC 1.3.5.1). Catalysed by succinate dehydrogenase flavoprotein subunit: GYMC10_5438; succinate dehydrogenase iron-sulfur subunit: GYMC10_5437; succinate dehydrogenase cytochrome b subunit: GYMC10_5439.
(9) Fumarate <=> (S)-Malate. (S)-Malate <=> Fumarate + H2O (R01082, EC 4.2.1.2). Catalysed by fumarate hydratase, class I: GYMC10_4922; fumarate hydratase, class II: GYMC10_6015.
(10) (S)-Malate => Oxaloacetate. (S)-Malate + NAD+ <=> Oxaloacetate + NADH + H+ (R00342, EC 1.1.1.37). Catalysed by malate dehydrogenase: GYMC10_4926. Alternatively: (S)-Malate + Quinone <=> Oxaloacetate + Hydroquinone (R00361, EC 1.1.5.4). Catalysed by malate dehydrogenase (quinone): GYMC10_2796.

Pentose phosphate pathway, oxidative phase, glucose-6P => ribulose-5P (module M00006, complete in this genome):
(1) beta-D-Glucose 6-phosphate => D-Glucono-1,5-lactone 6-phosphate. beta-D-Glucose 6-phosphate + NADP+ <=> D-Glucono-1,5-lactone 6-phosphate + NADPH + H+ (R02736, EC 1.1.1.363, 1.1.1.49). Catalysed by glucose-6-phosphate 1-dehydrogenase: GYMC10_5505. Alternatively: beta-D-Glucose 6-phosphate + NAD+ <=> D-Glucono-1,5-lactone 6-phosphate + NADH + H+ (R10907, EC 1.1.1.363). Catalysed by glucose-6-phosphate 1-dehydrogenase: GYMC10_5505.
(2) D-Glucono-1,5-lactone 6-phosphate => 6-Phospho-D-gluconate. D-Glucono-1,5-lactone 6-phosphate + H2O <=> 6-Phospho-D-gluconate (R02035, EC 3.1.1.31). Catalysed by 6-phosphogluconolactonase: GYMC10_0639, GYMC10_4026.
(3) 6-Phospho-D-gluconate => D-Ribulose 5-phosphate. 6-Phospho-D-gluconate + NADP+ <=> D-Ribulose 5-phosphate + CO2 + NADPH + H+ (R01528, EC 1.1.1.44). Catalysed by 6-phosphogluconate dehydrogenase: GYMC10_1905, GYMC10_6341. Alternatively: 6-Phospho-D-gluconate + NAD+ <=> D-Ribulose 5-phosphate + CO2 + NADH + H+ (R10221, EC 1.1.1.343). Catalysed by 6-phosphogluconate dehydrogenase: GYMC10_1905, GYMC10_6341.

Formaldehyde assimilation, ribulose monophosphate pathway (module M00345, complete in this genome):
(1) D-Ribulose 5-phosphate + Formaldehyde <=> D-arabino-Hex-3-ulose 6-phosphate (R05338, EC 4.1.2.43). Catalysed by 3-hexulose-6-phosphate synthase: GYMC10_3885.
(2) D-arabino-Hex-3-ulose 6-phosphate <=> D-Fructose 6-phosphate (R05339, EC 5.3.1.27). Catalysed by 6-phospho-3-hexuloisomerase: GYMC10_3884.
(3) D-Fructose 6-phosphate => D-Fructose 1,6-bisphosphate. Reaction R00756 (GYMC10_4612), as in step 3 of module M00001.
(4) D-Fructose 1,6-bisphosphate <=> D-Glyceraldehyde 3-phosphate. Reaction R01068 (GYMC10_0127), as in step 4 of module M00001.

Glycine cleavage system (module M00621, complete in this genome):
(1) Glycine + Lipoylprotein <=> [Protein]-S8-aminomethyldihydrolipoyllysine + CO2 (R03425, EC 1.4.4.2). Catalysed by glycine cleavage system P protein (glycine dehydrogenase) subunit 1: GYMC10_3645; glycine cleavage system P protein (glycine dehydrogenase) subunit 2: GYMC10_3646.
(2) [Protein]-S8-aminomethyldihydrolipoyllysine + Tetrahydrofolate <=> Dihydrolipoylprotein + 5,10-Methylenetetrahydrofolate + Ammonia (R04125, EC 2.1.2.10). Catalysed by glycine cleavage system T protein (aminomethyltransferase): GYMC10_3644.
(3) Dihydrolipoylprotein => Lipoylprotein. Dihydrolipoylprotein + NAD+ <=> Lipoylprotein + NADH + H+ (R03815, EC 1.8.1.4). Catalysed by dihydrolipoyl dehydrogenase: GYMC10_2124, GYMC10_2404.
(4) From the substrate of step 2: Glycine + Tetrahydrofolate => Ammonia + 5,10-Methylenetetrahydrofolate. Glycine + Tetrahydrofolate + NAD+ <=> 5,10-Methylenetetrahydrofolate + Ammonia + CO2 + NADH + H+ (R01221, EC 1.4.1.27). Catalysed by glycine cleavage system P protein (glycine dehydrogenase) subunit 1: GYMC10_3645; glycine cleavage system P protein (glycine dehydrogenase) subunit 2: GYMC10_3646; dihydrolipoyl dehydrogenase: GYMC10_2124, GYMC10_2404; glycine cleavage system T protein (aminomethyltransferase): GYMC10_3644; glycine cleavage system H protein: GYMC10_3643.

Serine biosynthesis, glycerate-3P => serine (module M00020, complete in this genome):
(1) 3-Phospho-D-glycerate => 3-Phosphonooxypyruvate. 3-Phospho-D-glycerate + NAD+ <=> 3-Phosphonooxypyruvate + NADH + H+ (R01513, EC 1.1.1.95). Catalysed by D-3-phosphoglycerate dehydrogenase / 2-oxoglutarate reductase: GYMC10_2168, GYMC10_3582.
(2) 3-Phosphonooxypyruvate => O-Phospho-L-serine. O-Phospho-L-serine + 2-Oxoglutarate <=> 3-Phosphonooxypyruvate + L-Glutamate (R04173, EC 2.6.1.52). Catalysed by phosphoserine aminotransferase: GYMC10_5076.
(3) O-Phospho-L-serine => L-Serine. O-Phospho-L-serine + H2O <=> L-Serine + Orthophosphate (R00582, EC 3.1.3.3). Catalysed by phosphoserine phosphatase: GYMC10_2369.

Cysteine biosynthesis, serine => cysteine (module M00021, complete in this genome):
(1) L-Serine => O-Acetyl-L-serine. L-Serine + Acetyl-CoA <=> O-Acetyl-L-serine + CoA (R00586, EC 2.3.1.30). Catalysed by serine O-acetyltransferase: GYMC10_5771.
(2) O-Acetyl-L-serine + Hydrogen sulfide => L-Cysteine. O-Acetyl-L-serine + Hydrogen sulfide <=> L-Cysteine + Acetate (R00897, EC 2.5.1.47). Catalysed by cysteine synthase: GYMC10_0062, GYMC10_6038.

Phosphate acetyltransferase-acetate kinase pathway, acetyl-CoA => acetate (module M00579, complete in this genome):
(1) Acetyl-CoA <=> Acetyl phosphate. Acetyl-CoA + Orthophosphate <=> CoA + Acetyl phosphate (R00230, EC 2.3.1.8). Catalysed by putative phosphotransacetylase: GYMC10_4102.
(2) Acetyl phosphate <=> Acetate. ATP + Acetate <=> ADP + Acetyl phosphate (R00315, EC 2.7.2.1). Catalysed by acetate kinase: GYMC10_2249.

Pentose phosphate pathway (Pentose phosphate cycle) (module M00004, partly present):
(1) beta-D-Glucose 6-phosphate => D-Glucono-1,5-lactone 6-phosphate. Reaction R02736 (GYMC10_5505), as in step 1 of module M00006. Alternatively: Reaction R10907 (GYMC10_5505), as in step 1 of module M00006.
(2) D-Glucono-1,5-lactone 6-phosphate => 6-Phospho-D-gluconate. Reaction R02035 (GYMC10_0639, GYMC10_4026), as in step 2 of module M00006.
(3) 6-Phospho-D-gluconate => D-Ribulose 5-phosphate. Reaction R01528 (GYMC10_1905, GYMC10_6341), as in step 3 of module M00006. Alternatively: Reaction R10221 (GYMC10_1905, GYMC10_6341), as in step 3 of module M00006.
(4) D-Ribulose 5-phosphate <=> D-Xylulose 5-phosphate (R01529, EC 5.1.3.1). Catalysed by ribulose-phosphate 3-epimerase: GYMC10_1957.
(5) From the product of step 3: D-Ribulose 5-phosphate <=> D-Ribose 5-phosphate. D-Ribose 5-phosphate <=> D-Ribulose 5-phosphate (R01056, EC 5.3.1.6). Catalysed by ribose 5-phosphate isomerase A: GYMC10_4265; ribose 5-phosphate isomerase B: GYMC10_5919.
(6) D-Ribose 5-phosphate + D-Xylulose 5-phosphate <=> Sedoheptulose 7-phosphate + D-Glyceraldehyde 3-phosphate. Sedoheptulose 7-phosphate + D-Glyceraldehyde 3-phosphate <=> D-Ribose 5-phosphate + D-Xylulose 5-phosphate (R01641, EC 2.2.1.1). Catalysed by transketolase: GYMC10_3004, GYMC10_3005, GYMC10_5214.
(7) Sedoheptulose 7-phosphate + D-Glyceraldehyde 3-phosphate <=> D-Erythrose 4-phosphate + D-Fructose 6-phosphate. Reaction R08575. No gene is listed for this step.
(8) D-Erythrose 4-phosphate + D-Xylulose 5-phosphate <=> D-Fructose 6-phosphate + D-Glyceraldehyde 3-phosphate. D-Fructose 6-phosphate + D-Glyceraldehyde 3-phosphate <=> D-Erythrose 4-phosphate + D-Xylulose 5-phosphate (R01067, EC 2.2.1.1). Catalysed by transketolase: GYMC10_3004, GYMC10_3005, GYMC10_5214.
(9) D-Fructose 6-phosphate <=> alpha-D-Glucose 6-phosphate. Reaction R13199 (GYMC10_5209), as in step 2 of module M00001.
(10) alpha-D-Glucose 6-phosphate <=> beta-D-Glucose 6-phosphate (R02739, EC 5.3.1.9). Catalysed by glucose-6-phosphate isomerase: GYMC10_5209.

Reductive pentose phosphate cycle (Calvin cycle) (module M00165, partly present):
(1) CO2 + D-Ribulose 1,5-bisphosphate => 3-Phospho-D-glycerate. Reaction R00024. No gene is listed for this step.
(2) 3-Phospho-D-glycerate <=> 3-Phospho-D-glyceroyl phosphate. Reaction R01512 (GYMC10_0199), as in step 7 of module M00001.
(3) 3-Phospho-D-glyceroyl phosphate <=> D-Glyceraldehyde 3-phosphate. Reaction R01061 (GYMC10_0198), as in step 6 of module M00001.
(4) D-Glyceraldehyde 3-phosphate <=> Glycerone phosphate. Reaction R01015 (GYMC10_0200), as in step 5 of module M00001.
(5) D-Glyceraldehyde 3-phosphate + Glycerone phosphate <=> D-Fructose 1,6-bisphosphate. Reaction R01068 (GYMC10_0127), as in step 4 of module M00001.
(6) D-Fructose 1,6-bisphosphate => D-Fructose 6-phosphate. D-Fructose 1,6-bisphosphate + H2O <=> D-Fructose 6-phosphate + Orthophosphate (R00762, EC 3.1.3.11). Catalysed by fructose-1,6-bisphosphatase II: GYMC10_5059.
(7) D-Fructose 6-phosphate + D-Glyceraldehyde 3-phosphate <=> D-Erythrose 4-phosphate + D-Xylulose 5-phosphate. Reaction R01067 (GYMC10_3004, GYMC10_3005, GYMC10_5214), as in step 8 of module M00004.
(8) D-Erythrose 4-phosphate + Glycerone phosphate => Sedoheptulose 1,7-bisphosphate. Sedoheptulose 1,7-bisphosphate <=> Glycerone phosphate + D-Erythrose 4-phosphate (R01829, EC 4.1.2.13). Catalysed by fructose-bisphosphate aldolase, class II: GYMC10_0127.
(9) From the product of step 7: D-Erythrose 4-phosphate + D-Fructose 6-phosphate <=> Sedoheptulose 7-phosphate + D-Glyceraldehyde 3-phosphate. Reaction R08575. No gene is listed for this step.
(10) From the product of step 8: Sedoheptulose 1,7-bisphosphate => Sedoheptulose 7-phosphate. Reaction R01845. No gene is listed for this step.
(11) Sedoheptulose 7-phosphate + D-Glyceraldehyde 3-phosphate <=> D-Ribose 5-phosphate + D-Xylulose 5-phosphate. Reaction R01641 (GYMC10_3004, GYMC10_3005, GYMC10_5214), as in step 6 of module M00004.
(12) D-Ribose 5-phosphate <=> D-Ribulose 5-phosphate. Reaction R01056 (GYMC10_4265, GYMC10_5919), as in step 5 of module M00004.
(13) From the product of step 11: D-Xylulose 5-phosphate <=> D-Ribulose 5-phosphate. Reaction R01529 (GYMC10_1957), as in step 4 of module M00004.
(14) D-Ribulose 5-phosphate => D-Ribulose 1,5-bisphosphate. Reaction R01523. No gene is listed for this step.

Semi-phosphorylative Entner-Doudoroff pathway, gluconate => glycerate-3P (module M00308, partly present):
(1) D-Gluconic acid => 2-Dehydro-3-deoxy-D-gluconate. Reaction R01538. No gene is listed for this step.
(2) 2-Dehydro-3-deoxy-D-gluconate => 2-Dehydro-3-deoxy-6-phospho-D-gluconate. ATP + 2-Dehydro-3-deoxy-D-gluconate <=> ADP + 2-Dehydro-3-deoxy-6-phospho-D-gluconate (R01541, EC 2.7.1.45). Catalysed by 2-dehydro-3-deoxygluconokinase: GYMC10_5048, GYMC10_5785.
(3) 2-Dehydro-3-deoxy-6-phospho-D-gluconate <=> D-Glyceraldehyde 3-phosphate + Pyruvate (R05605, EC 4.1.2.14). Catalysed by 2-dehydro-3-deoxyphosphogluconate aldolase / (4S)-4-hydroxy-2-oxoglutarate aldolase: GYMC10_4826, GYMC10_5049, GYMC10_5576.
(4) D-Glyceraldehyde 3-phosphate <=> 3-Phospho-D-glyceroyl phosphate. Reaction R01061 (GYMC10_0198), as in step 6 of module M00001.
(5) 3-Phospho-D-glyceroyl phosphate <=> 3-Phospho-D-glycerate. Reaction R01512 (GYMC10_0199), as in step 7 of module M00001.

Further reactions:
* Acetyl-CoA => Malonyl-CoA. ATP + Acetyl-CoA + HCO3- <=> ADP + Orthophosphate + Malonyl-CoA (R00742, EC 6.4.1.2). Catalysed by acetyl-CoA carboxylase, biotin carboxylase subunit: GYMC10_2100; acetyl-CoA carboxylase carboxyl transferase subunit alpha: GYMC10_4933; acetyl-CoA carboxylase carboxyl transferase subunit beta: GYMC10_4934; acetyl-CoA carboxylase biotin carboxyl carrier protein: GYMC10_2099.
* (S)-3-Hydroxybutanoyl-CoA <=> Acetoacetyl-CoA. (S)-3-Hydroxybutanoyl-CoA + NAD+ <=> Acetoacetyl-CoA + NADH + H+ (R01975, EC 1.1.1.35). Catalysed by 3-hydroxyacyl-CoA dehydrogenase: GYMC10_0260.
* Acetyl-CoA <=> Pyruvate. 2 Reduced ferredoxin + Acetyl-CoA + CO2 + 2 H+ <=> 2 Oxidized ferredoxin + Pyruvate + CoA (R01196, EC 1.2.7.1). Catalysed by pyruvate ferredoxin oxidoreductase alpha subunit: GYMC10_1001; pyruvate ferredoxin oxidoreductase gamma subunit: GYMC10_1000.
* Phosphoenolpyruvate => Oxaloacetate. Orthophosphate + Oxaloacetate <=> H2O + Phosphoenolpyruvate + CO2 (R00345, EC 4.1.1.31). Catalysed by phosphoenolpyruvate carboxylase: GYMC10_5704.
* Hydrogen peroxide => Oxygen. 2 Hydrogen peroxide <=> Oxygen + 2 H2O (R00009, EC 1.11.1.6). Catalysed by catalase: GYMC10_3205, GYMC10_3638, GYMC10_5981, GYMC10_6004.
* Glyoxylate + L-Glutamate => 2-Oxoglutarate + Glycine. Glycine + 2-Oxoglutarate <=> Glyoxylate + L-Glutamate (R00372, EC 2.6.1.44). Catalysed by alanine-glyoxylate transaminase / (R)-3-amino-2-methylpropionate-pyruvate transaminase: GYMC10_0624.
* Glyoxylate => Glycine. L-Alanine + Glyoxylate <=> Pyruvate + Glycine (R00369, EC 2.6.1.44). Catalysed by alanine-glyoxylate transaminase / (R)-3-amino-2-methylpropionate-pyruvate transaminase: GYMC10_0624.
* Glycine => L-Serine. 5,10-Methylenetetrahydrofolate + Glycine + H2O <=> Tetrahydrofolate + L-Serine (R00945, EC 2.1.2.1). Catalysed by glycine hydroxymethyltransferase: GYMC10_5917.
* (S)-Malate <=> Pyruvate. (S)-Malate + NAD+ <=> Pyruvate + CO2 + NADH + H+ (R00214, EC 1.1.1.38). Catalysed by malate dehydrogenase (oxaloacetate-decarboxylating): GYMC10_0780.
* Acetate => Acetyl-CoA. ATP + Acetate + CoA <=> AMP + Diphosphate + Acetyl-CoA (R00235, EC 6.2.1.1). Catalysed by acetyl-CoA synthetase: GYMC10_1919.
* 10-Formyltetrahydrofolate => 5,10-Methenyltetrahydrofolate. 5,10-Methenyltetrahydrofolate + H2O <=> 10-Formyltetrahydrofolate + H+ (R01655, EC 3.5.4.9). Catalysed by methylenetetrahydrofolate dehydrogenase (NADP+) / methenyltetrahydrofolate cyclohydrolase: GYMC10_2105, GYMC10_3871.
* 5,10-Methenyltetrahydrofolate => 5,10-Methylenetetrahydrofolate. 5,10-Methylenetetrahydrofolate + NADP+ <=> 5,10-Methenyltetrahydrofolate + NADPH (R01220, EC 1.5.1.5). Catalysed by methylenetetrahydrofolate dehydrogenase (NADP+) / methenyltetrahydrofolate cyclohydrolase: GYMC10_2105, GYMC10_3871.
* 3-Oxopropanoate => Acetyl-CoA. 3-Oxopropanoate + CoA + NAD+ <=> Acetyl-CoA + CO2 + NADH + H+ (R00705, EC 1.2.1.18, 1.2.1.27). Catalysed by malonate-semialdehyde dehydrogenase (acetylating) / methylmalonate-semialdehyde dehydrogenase: GYMC10_3673.
* 3-Oxopropanoate => Acetyl-CoA. 3-Oxopropanoate + CoA + NADP+ <=> Acetyl-CoA + CO2 + NADPH + H+ (R00706, EC 1.2.1.18). Catalysed by malonate-semialdehyde dehydrogenase (acetylating) / methylmalonate-semialdehyde dehydrogenase: GYMC10_3673.
* D-Ribose 5-phosphate <=> 5-Phospho-alpha-D-ribose 1-diphosphate. ATP + D-Ribose 5-phosphate <=> AMP + 5-Phospho-alpha-D-ribose 1-diphosphate (R01049, EC 2.7.6.1). Catalysed by ribose-phosphate pyrophosphokinase: GYMC10_0035, GYMC10_0153.
* (Z)-But-2-ene-1,2,3-tricarboxylate <=> (2S,3R)-3-Hydroxybutane-1,2,3-tricarboxylate. (2S,3R)-3-Hydroxybutane-1,2,3-tricarboxylate <=> (Z)-But-2-ene-1,2,3-tricarboxylate + H2O (R04425, EC 4.2.1.99). Catalysed by aconitate hydratase A / 2-methylisocitrate dehydratase: GYMC10_0866.
* Pyruvate => Acetyl-CoA. Pyruvate + CoA + NAD+ <=> Acetyl-CoA + CO2 + NADH + H+ (R00209, EC 1.2.1.104). Catalysed by pyruvate dehydrogenase E1 component subunit alpha: GYMC10_2401; pyruvate dehydrogenase E1 component subunit beta: GYMC10_2402; dihydrolipoyl dehydrogenase: GYMC10_2124, GYMC10_2404; pyruvate dehydrogenase E2 component (dihydrolipoyllysine-residue acetyltransferase): GYMC10_2403.
* Crotonoyl-CoA => Butanoyl-CoA. Butanoyl-CoA + NAD+ <=> Crotonoyl-CoA + NADH + H+ (R01171, EC 1.3.1.44). Catalysed by enoyl-[acyl-carrier protein] reductase / trans-2-enoyl-CoA reductase (NAD+): GYMC10_5005.
* (S)-3-Hydroxybutanoyl-CoA <=> Acetoacetyl-CoA. (S)-3-Hydroxybutanoyl-CoA + NADP+ <=> Acetoacetyl-CoA + NADPH + H+ (R01976, EC 1.1.1.157). Catalysed by 3-hydroxybutyryl-CoA dehydrogenase: GYMC10_2248.
* 2-Oxoglutarate => Succinyl-CoA. 2-Oxoglutarate + CoA + NAD+ <=> Succinyl-CoA + CO2 + NADH + H+ (R08549, EC 1.2.1.105). Catalysed by 2-oxoglutarate dehydrogenase E1 component: GYMC10_4029; dihydrolipoyl dehydrogenase: GYMC10_2124, GYMC10_2404; 2-oxoglutarate dehydrogenase E2 component (dihydrolipoamide succinyltransferase): GYMC10_4028.
* alpha-D-Glucose 6-phosphate <=> beta-D-Fructose 6-phosphate (R02740, EC 5.3.1.9). Catalysed by glucose-6-phosphate isomerase: GYMC10_5209.
* L-Serine => Ammonia + Pyruvate. L-Serine <=> Pyruvate + Ammonia (R00220, EC 4.3.1.17, 4.3.1.19). Catalysed by L-serine dehydratase: GYMC10_0511, GYMC10_0512; threonine dehydratase: GYMC10_0968.
* D-Gluconic acid => 6-Phospho-D-gluconate. ATP + D-Gluconic acid <=> ADP + 6-Phospho-D-gluconate (R01737, EC 2.7.1.12). Catalysed by gluconokinase: GYMC10_6344.
* Formaldehyde => Formate. S-(Hydroxymethyl)glutathione + NAD+ <=> S-Formylglutathione + NADH + H+ (R06983, EC 1.1.1.284). Catalysed by S-(hydroxymethyl)glutathione dehydrogenase / alcohol dehydrogenase: GYMC10_2482, GYMC10_4710.

Modules complete in this genome:
* Serine biosynthesis, glycerate-3P => serine (M00020)
* Cysteine biosynthesis, serine => cysteine (M00021)
* Formaldehyde assimilation, ribulose monophosphate pathway (M00345)
* Citrate cycle, first carbon oxidation, oxaloacetate => 2-oxoglutarate (M00010)
* Citrate cycle, second carbon oxidation, 2-oxoglutarate => oxaloacetate (M00011)
* Glycolysis, core module involving three-carbon compounds (M00002)
* PRPP biosynthesis, ribose-5P => PRPP (M00005)
* Pentose phosphate pathway, oxidative phase, glucose-6P => ribulose-5P (M00006)
* Glycolysis (Embden-Meyerhof pathway), glucose => pyruvate (M00001)
* Citrate cycle (TCA cycle, Krebs cycle) (M00009)
* Glycine cleavage system (M00621)
* Phosphate acetyltransferase-acetate kinase pathway, acetyl-CoA => acetate (M00579)
* Pentose phosphate pathway, archaea, fructose-6P => ribose-5P (M00580)
* CAM (Crassulacean acid metabolism), dark (M00168)
* Pyruvate oxidation, pyruvate => acetyl-CoA (M00307)
